Others in Lactobacillus reuteri mlc3
Subsystem of AGORA2 Lactobacillus reuteri mlc3, a genome-scale metabolic model of Lactobacillus reuteri mlc3, version 2.01. It holds 3 reactions and 6 genes.
Reactions are grouped by the subsystem they have in other AGORA2 strains.

reaction | equation | compartment | EC | gene rule | PMID
Trimetaphosphate hydrolase | H2O + Trimetaphosphate ⇌ H+ + triphosphate(5-) | cytoplasm | - | WP_019252227.1 | -
triphosphoribosyl-dephospho-CoA synthase | ATP + Dephospho-CoA + H+ ⇌ Adenine + 2-(5-triphosphoribosyl)-3-dephospho-CoA | cytoplasm | - | ECM_RS0101350 or WP_003676152.1 or WP_003666232.1 or ECM_RS0105965 | -
Peptide-methionine thioredoxin-disulfide S-oxidoreductase | H2O + Peptide-L-methionine + Oxidized thioredoxin ⇌ Peptide-L-methionine (R)-S-oxide + Reduced thioredoxin | cytoplasm | - | ECM_RS0107210 | -